Amino Acid Metabolism in Methanosarcina acetivorans C2A
Subsystem of iMAC868 (jplfaria/play), a genome-scale metabolic model of Methanosarcina acetivorans C2A. It holds 6 reactions and 10 genes.
The model file names no subsystems; reactions are grouped by the subsystem or pathway that their identifiers have in BiGG, VMH, KEGG or MetaCyc, so a group may be only a fragment of its pathway.

- H+ + 5 Methyltetrahydropteroyltri L glutamate C25H36N8O12 + S-Adenosyl-L-homocysteine → Tetrahydropteroyltri L glutamate C24H34N8O12 + S-Adenosyl-L-methionine in the cytosol. 5-Methyltetrahydropteroyltri-L-glutamate:SAM methyltransferrase, encoded by MA_RS00270 or MA_RS00275 or MA_RS18535.
- Acetyl-CoA + H2O + 2-Oxoglutarate → 2 Hydroxybutane 1 2 4 tricarboxylate C7H7O7 + CoA + H+ in the cytosol. homocitrate synthase, encoded by MA_RS06375 or MA_RS06370 or MA_RS17445.
- 4-Hydroxyphenylacetate + CoA + ATP C10H12N5O13P3 → 4 Hydroxyphenylacetyl CoA C29H42N7O18P3S + Diphosphate + AMP C10H12N5O7P in the cytosol. phenylacetate-CoA ligase (hydroxyphenylacetate) (EC 6.2.1.-), encoded by MA_RS08960 or MA_RS11640 or MA_RS20100.
- Indole 3 acetate C10H8NO2 + ATP C10H12N5O13P3 + CoA → S-2-(indol-3-yl)acetyl-CoA + Diphosphate + AMP C10H12N5O7P in the cytosol. phenylacetate-CoA ligase (indoleacetate), encoded by MA_RS08960 or MA_RS11640 or MA_RS20100.
- Thiosulfate + O-Acetyl-L-serine + Reduced thioredoxin → Oxidized thioredoxin + Acetate + Sulfite + H+ + L-Cysteine in the cytosol. O3-Acetyl-L-serine acetate-lyase (adding hydrogen sulfide), no gene assigned.
- N2-Acetyl-L-ornithine + L-Glutamate ⇌ Ornithine + N-Acetyl-L-glutamate in the cytosol. ornithine transacetylase (EC 2.3.1.35), encoded by argJ.